Nitrogen metabolism in Staphylococcus epidermidis
Subsystem of 1282.4634 (emmamglass/PATHGENN), a genome-scale metabolic model of Staphylococcus epidermidis. It holds 4 reactions and 10 genes.
The model file names no subsystems; reactions are grouped by the subsystem or pathway that their identifiers have in BiGG, VMH, KEGG or MetaCyc, so a group may be only a fragment of its pathway.
Identifiers like sep:SE0878 are KEGG genes, often of other species, which seem to stand in for this genome's matching genes.

1. ATP:carbamate phosphotransferase (rxn01016_c), EC 2.7.2.2
   Carbamate + ATP <=> ADP + Carbamoylphosphate  (cytosol)
   Genes: sep:SE0878 or sepp:SEB_00858 or sax:USA300HOU_0066 or haxi:HAALTHF_04080n or ser:SERP2352

2. reduced ferredoxin:dinitrogen oxidoreductase (ATP-hydrolysing) (rxn06874_c), EC 1.18.6.1
   N2 + 16 H2O + 16 ATP + 8 Reducedferredoxin <=> H2 + 16 ADP + 16 Phosphate + 2 NH3 + 6 H+ + 8 Oxidizedferredoxin  (cytosol)
   Genes: mfe:Mefer_1138

3. Ammonia:ferredoxin oxidoreductase (rxn05893_c), EC 1.7.7.1
   2 H2O + NH3 + 6 Oxidizedferredoxin <=> 7 H+ + Nitrite + 6 Reducedferredoxin  (cytosol)

4. ammonium-hydroxide:NADP+ oxidoreductase (rxn14028_c), EC 1.7.1.4
   3 NADH + 4 H+ + Nitrite => NH4OH + H2O + 3 NAD  (cytosol)
   Genes: tma:TM0754 or ser:SERP1990 or ser:SERP1989 or chd:Calhy_1300

Genes: sep:SE0878, sepp:SEB_00858, sax:USA300HOU_0066, haxi:HAALTHF_04080n, ser:SERP2352, mfe:Mefer_1138, tma:TM0754, ser:SERP1990, ser:SERP1989, chd:Calhy_1300